SRR9274656.asm1 (Gibbons-Lab/2021_microbiome_course_data): Nitrogen metabolism
Organism: an organism or community that the file does not name
15 reactions and 11 genes.
The model file names no subsystems; reactions are grouped by the subsystem or pathway that their identifiers have in BiGG, VMH, KEGG or MetaCyc, so a group may be only a fragment of its pathway.

reaction | equation | compartment | EC | gene rule | PMID
AGMDA: Agmatine deaminase | Agmatine + H2O -> N-Carbamoylputrescine + Ammonium | cytosol | 3.5.3.12 | k141_28_226 | -
CBPAH: N-carbamoylputrescine amidohydrolase | N-Carbamoylputrescine + 2 H2O + H+ -> Bicarbonate + Ammonium + Putrescine | cytosol | - | k141_28_227 | -
ALLTN: Allantoinase | Allantoin + H2O -> Allantoate + H+ | cytosol | 3.5.2.5 | k141_41_118 | -
GLYCL_2: Glycine cleavage system, cytosol | CO2 + 5,10-Methylenetetrahydrofolate + NADH + Ammonium -> Glycine + NAD+ + 5,6,7,8-Tetrahydrofolate | cytosol | 1.4.4.2, 1.8.1.4, 2.1.2.10 | k141_41_67 | -
H2CO3D: Carboxylic acid dissociation | CO2 + H2O <-> Carbonic acid | cytosol | - | k141_45_46 | -
NHFRBO: NADH:flavorubredoxin oxidoreductase | H+ + NADH + 2 Nitric oxide -> H2O + Nitrous oxide + NAD+ | cytosol | 1.7.1.14 | k141_40_11 or (k141_33_59 and k141_40_11) | -
N2OR: Nitrous oxide reductase (nadh) | H+ + Nitrous oxide + NADH -> H2O + Nitrogen + NAD+ | cytosol | 1.7.99.6 | k141_36_289 | -
NTRIR2y: Nitrite Reductase (NADPH) | 5 H+ + 3 NADPH + Nitrite -> 2 H2O + 3 NADP+ + Ammonium | cytosol | 1.7.1.4 | k141_33_59 | -
NTRIR3pp: Nitrite Reductase (Ubiquinole-8, periplasm) | 2 H+ [periplasm] + Nitrite [periplasm] + 3 Ubiquinol-8 [cytosol] -> 2 H2O [periplasm] + Ammonium [periplasm] + 3 Ubiquinone-8 [cytosol] | several | - | k141_36_283 | -
NTRIR4pp: Nitrite Reductase (Menaquinole-8, periplasm) | 2 H+ [periplasm] + 3 Menaquinol 8 [cytosol] + Nitrite [periplasm] -> 2 H2O [periplasm] + 3 Menaquinone 8 [cytosol] + Ammonium [periplasm] | several | - | k141_36_283 | -
NTRIRx: Nitrite reductase (NADH) | 4 H+ + 3 NADH + Nitrite -> H2O + 3 NAD+ + Ammonium hydroxide | cytosol | - | k141_33_59 | -
NTRIRy: Nitrite reductase (NADPH) | 4 H+ + 3 NADPH + Nitrite -> H2O + 3 NADP+ + Ammonium hydroxide | cytosol | 1.7.1.4 | k141_33_59 | -
UGLYCH: Ureidoglycolate hydrolase | H2O + 2 H+ + (-)-Ureidoglycolate -> CO2 + Glyoxylate + 2 Ammonium | cytosol | 3.5.1.116, 3.5.3.19 | - | -
GDH1: Glutamate dehydrogenase (NAD) | L-Glutamate + H2O + NAD+ <-> 2-Oxoglutarate + 2 H+ + NADH + Ammonia | cytosol | 1.4.1.2, 1.4.1.3, 1.4.1.4 | k141_20_226 | -
GLMS_syn: L-glutamate ferredoxin oxidoreductase | 2-Oxoglutarate + 2 Reduced ferredoxin + L-Glutamine + 2 H+ -> 2 Oxidized ferredoxin + 2 L-Glutamate | cytosol | 1.4.7.1 | k141_28_108 | -